Arachidonic acid metabolism in Streptococcus suis (strain BM407)
Subsystem of Path2Models BMID000000141433, a genome-scale metabolic model of Streptococcus suis (strain BM407). It holds 2 reactions and 1 gene.
The model assigns no subsystems; reactions are grouped by the KEGG pathway of their KEGG reaction, so a group may be only a fragment of its pathway. Arrows are two-way because the pipeline did not curate directions.

1. Glutathione: 15-HPETE oxidoreductase (MNXR17089_i), EC 1.11.1.9
   15(S)-HPETE(1-) + 2 glutathione ⇌ glutathione disulfide(2-) + H2O + 15(S)-HETE(1-)  (intracellular)
   Genes: SSUBM407_RS06430 [SSUBM407_1221]

2. Glutathione: 5-HPETE oxidoreductase (MNXR60350_i), EC 1.11.1.9
   2 glutathione + 5(S)-HPTE ⇌ glutathione disulfide(2-) + H2O + 5-hydroxy-6E,8Z,11Z,14Z-icosatetraenoate  (intracellular)
   Genes: SSUBM407_RS06430 [SSUBM407_1221]